Lreu_LR2 (Lactobacillus_reuteri_MM41A_GEM): Porphyrin and chlorophyll metabolism
Organism: Limosilactobacillus reuteri
3 reactions and 4 genes.
The model file names no subsystems; reactions are grouped by the subsystem or pathway that their identifiers have in BiGG, VMH, KEGG or MetaCyc, so a group may be only a fragment of its pathway.

reaction | equation | compartment | EC | gene rule | PMID
R05218: Cob(II)yrinate a,c diamide <=> Cob(I)yrinate a,c diamide | 2 Cob(II)yrinate a,c diamide + Nicotinamide adenine dinucleotide - reduced → 2 Cob(I)yrinate a,c diamide + H+ + Nicotinamide adenine dinucleotide | cytosol | - | DKZ28_02865 | -
R05220: Cob(I)yrinate a,c diamide <=>  Adenosyl cobyrinate a,c diamide | ATP + Cob(I)yrinate a,c diamide + H2O → Adenosyl cobyrinate diamide + Phosphate + Diphosphate | cytosol | - | DKZ28_02920 or DKZ28_02860 | -
R05225: Adenosyl cobyrinate a,c diamide  <=> Adenosyl cobyrinate hexaamide | Adenosyl cobyrinate diamide + 4 ATP + 4 L-Glutamine + 4 H2O → adenosyl-cobyric acid + 4 ADP + 4 L-Glutamate + 4 H+ + 4 Phosphate | cytosol | - | DKZ28_02765 | -